. (ModelSEED/MicrobiomeNotebooks): superpathway of chorismate metabolism
Organism: Alistipes senegalensis JC50
3 reactions and 3 genes.
The model file names no subsystems; reactions are grouped by the subsystem or pathway that their identifiers have in BiGG, VMH, KEGG or MetaCyc, so a group may be only a fragment of its pathway.

reaction | equation | compartment | EC | gene rule | PMID
rxn08333_c0: 1,4-dihydroxy-2-naphthoate octaprenyltransferase | 1-4-Dihydroxy-2-naphthoate + Farnesylfarnesylgeraniol → CO2 + PPi + 2-Demethylmenaquinol 8 | cytosol | 2.5.1.74 | DBJPFP_05745 | -
rxn08130_c0: S-adenosylmethione:2-demthylmenaquinole methyltransferase (menaquinone 8) | S-Adenosyl-L-methionine + 2-Demethylmenaquinol 8 ⇌ S-Adenosyl-homocysteine + H+ + Menaquinol 8 | cytosol | 2.1.1.163 | DBJPFP_05450 | -
rxn00299_c0: GTP 7,8-8,9-dihydrolase | H2O + GTP → Formate + H+ + 7,8-Dihydroneopterin 3'-triphosphate | cytosol | 3.5.4.16 | DBJPFP_06675 | -

Genes: DBJPFP_05745, DBJPFP_06675, DBJPFP_05450